Cardiolipin Biosynthesis CL(i-14:0/18:0/i-22:0/23:0) (PW242080)

Organism: Homo sapiens
Category: Metabolic

Description:
Cardiolipin (CL) is an important component of the inner mitochondrial membrane where it constitutes about 20% of the total lipid composition. It is essential for the optimal function of numerous enzymes that are involved in mitochondrial energy metabolism (Wikipedia). Cardiolipin biosynthesis occurs mainly in the mitochondria, but there also exists an alternative synthesis route for CDP-diacylglycerol that takes place in the endoplasmic reticulum. This second route may supplement this pathway. All membrane-localized enzymes are coloured dark green in the image. First, dihydroxyacetone phosphate (or glycerone phosphate) from glycolysis is used by the cytosolic enzyme glycerol-3-phosphate dehydrogenase [NAD(+)] to synthesize sn-glycerol 3-phosphate. Second, the mitochondrial outer membrane enzyme glycerol-3-phosphate acyltransferase esterifies an acyl-group to the sn-1 position of sn-glycerol 3-phosphate to form 1-acyl-sn-glycerol 3-phosphate (lysophosphatidic acid or LPA). Third, the enzyme 1-acyl-sn-glycerol-3-phosphate acyltransferase converts LPA into phosphatidic acid (PA or 1,2-diacyl-sn-glycerol 3-phosphate) by esterifying an acyl-group to the sn-2 position of the glycerol backbone. PA is then transferred to the inner mitochondrial membrane to continue cardiolipin synthesis. Fourth, magnesium-dependent phosphatidate cytidylyltransferase catalyzes the conversion of PA into CDP-diacylglycerol. Fifth, CDP-diacylglycerol--glycerol-3-phosphate 3-phosphatidyltransferase synthesizes phosphatidylglycerophosphate (PGP). Sixth, phosphatidylglycerophosphatase and protein-tyrosine phosphatase dephosphorylates PGP to form phosphatidylglycerol (PG). Last, cardiolipin synthase catalyzes the synthesis of cardiolipin by transferring a phosphatidyl group from a second CDP-diacylglycerol to PG. It requires a divalent metal cation cofactor.

Proteins:
Glycerol-3-phosphate dehydrogenase [NAD(+)], cytoplasmic (GPD1, P21695); 1-Acyl-sn-glycerol-3-phosphate acyltransferase epsilon (AGPAT5, Q9NUQ2); Phosphatidate cytidylyltransferase 2 (CDS2, O95674); CDP-diacylglycerol--glycerol-3-phosphate 3-phosphatidyltransferase, mitochondrial (PGS1, Q32NB8); Phosphatidylglycerophosphatase and protein-tyrosine phosphatase 1 (PTPMT1, Q8WUK0); Cardiolipin synthase (CRLS1, Q9UJA2); Glycerol-3-phosphate acyltransferase

Genes in the diagram:
GPAM

Metabolites:
Coenzyme A; Cytidine monophosphate; Cytidine triphosphate; Dihydroxyacetone phosphate; Glycerol 3-phosphate; Hydrogen Ion; Isotetradecanoyl-CoA; LysoPA(i-14:0/0:0); NAD; NADH; PG(16:0/16:0); Phosphate; Pyrophosphate; Stearoyl-CoA; Water

Reactions among these elements:
1. Dihydroxyacetone phosphate + NADH => Glycerol 3-phosphate + NAD; enzyme: Glycerol-3-phosphate dehydrogenase [NAD(+)], cytoplasmic (GPD1)
2. Isotetradecanoyl-CoA + Glycerol 3-phosphate => Coenzyme A + LysoPA(i-14:0/0:0); enzyme: Glycerol-3-phosphate acyltransferase (GPAM)

References:
PMID 16678169, PMID 21173190, PMID 22409430, PMID 18238778